Pathway: Atrazine degradation - Rhodococcus sp. 21391
KEGG pathway rhzq00791
Organism: Rhodococcus sp. 21391 (Prokaryotes > Bacteria > Actinomycetota > Rhodococcus)
Projected from a reference pathway through KEGG orthologs, so not all of it need apply to this organism.
Only part of this genome's gene assignments is listed here.
Class: Metabolism > Xenobiotics biodegradation and metabolism

[Reactions]
Urea-1-carboxylate => CO2. Urea-1-carboxylate + H2O <=> 2 CO2 + 2 Ammonia (R00005, EC 3.5.1.54). Catalysed by allophanate hydrolase: atzF (GO592_03885).
